pyruvate fermentation to ethanol III in an organism or community that the file does not name
Subsystem of Cecum.out.p_ctg.gfa.seq.fa.len.circular.fa.009 (ParkinsonLab/ChickenGIT_modeling), a genome-scale metabolic model of an organism or community that the file does not name. It holds 19 reactions and 3 genes.

1. Ethanol:NAD+ oxidoreductase, EC 1.1.1.1
   NAD + Ethanol ⇌ H+ + NADH + Acetaldehyde  (cytosol)
   Genes: Cecum_out_p_ctg_gfa_seq_fa_len_circular__1164390_1166792
   KEGG R00754; MetaNetX MNXR95725

2. acetaldehyde:NAD+ oxidoreductase (CoA-acetylating), EC 1.2.1.10
   NAD + CoA + Acetaldehyde ⇌ H+ + NADH + Acetyl-CoA  (cytosol)
   Genes: Cecum_out_p_ctg_gfa_seq_fa_len_circular__1164390_1166792
   KEGG R00228; MetaNetX MNXR95210

3. Glycerol:NAD+ oxidoreductase, EC 1.1.1.1
   NAD + Glycerol ⇌ H+ + NADH + D-Glyceraldehyde  (cytosol)
   Genes: Cecum_out_p_ctg_gfa_seq_fa_len_circular__1164390_1166792
   KEGG R01036; MetaNetX MNXR95709

4. butanal:NAD+ oxidoreductase (CoA-acylating), EC 1.2.1.57
   NAD + CoA + Butanal ⇌ H+ + NADH + Butyryl-CoA  (cytosol)
   Genes: Cecum_out_p_ctg_gfa_seq_fa_len_circular__1164324_1166786
   KEGG R01172; MetaNetX MNXR96320

5. Retinol:NAD+ oxidoreductase, EC 1.1.1.1
   NAD + Retinol ⇌ H+ + NADH + Retinal  (cytosol)
   Genes: Cecum_out_p_ctg_gfa_seq_fa_len_circular__1164390_1166792
   KEGG R02124; MetaNetX MNXR103439

6. Propane-1,3-diol:NAD+ 1-oxidoreductase, EC 1.1.1.1
   H+ + NADH + Propanal ⇌ NAD + Optal  (cytosol)
   Genes: Cecum_out_p_ctg_gfa_seq_fa_len_circular__1164390_1166792 or Cecum_out_p_ctg_gfa_seq_fa_len_circular__183885_182737
   KEGG R02377; MetaNetX MNXR95727

7. Phenylethylalcohol:NAD+ oxidoreductase, EC 1.1.1.1
   NAD + 2-phenylethanol ⇌ H+ + NADH + alpha-Tolualdehyde  (cytosol)
   Genes: Cecum_out_p_ctg_gfa_seq_fa_len_circular__1164390_1166792
   KEGG R02611; MetaNetX MNXR95722

8. 4-Hydroxyphenylethanol:NAD+ oxidoreductase, EC 1.1.1.1
   NAD + Tyrosol ⇌ H+ + NADH + 4-Hydroxyphenylacetaldehyde  (cytosol)
   Genes: Cecum_out_p_ctg_gfa_seq_fa_len_circular__1164390_1166792
   KEGG R04304; MetaNetX MNXR108795

9. rxn03282, EC 1.1.1.1
   NAD + 5beta-Cholestane-3alpha,7alpha,26-triol ⇌ H+ + NADH + 3alpha,7alpha-Dihydroxy-5beta-cholestan-26-al  (cytosol)
   Genes: Cecum_out_p_ctg_gfa_seq_fa_len_circular__1164390_1166792
   KEGG R04805; MetaNetX MNXR109129

10. 3,4-Dihydroxyphenylethyleneglycol:NAD+ oxidoreductase, EC 1.1.1.1
   NAD + 3,4-Dihydroxyphenylethyleneglycol ⇌ H+ + NADH + 3,4-Dihydroxymandelaldehyde  (cytosol)
   Genes: Cecum_out_p_ctg_gfa_seq_fa_len_circular__1164390_1166792
   KEGG R04880; MetaNetX MNXR94833

11. 3-Methylbutanol:NAD(P) oxidoreductase, EC 1.1.1.1
   NAD + Isoamyl alcohol ⇌ H+ + NADH + 3-Methylbutanal  (cytosol)
   Genes: Cecum_out_p_ctg_gfa_seq_fa_len_circular__1164390_1166792
   MetaNetX MNXR95720

12. 1-hydroxymethylnaphthalene:NAD+ oxidoreductase, EC 1.1.1.1
   NAD + 1-Naphthalenemethanol ⇌ H+ + NADH + 1-Naphthaldehyde  (cytosol)
   Genes: Cecum_out_p_ctg_gfa_seq_fa_len_circular__1164390_1166792
   KEGG R06917; MetaNetX MNXR110642

13. (2-naphthyl)methanol:NAD+ oxidoreductase, EC 1.1.1.1
   NAD + (2-Naphthyl)methanol ⇌ H+ + NADH + 2-Naphthaldehyde  (cytosol)
   Genes: Cecum_out_p_ctg_gfa_seq_fa_len_circular__1164390_1166792
   KEGG R06927; MetaNetX MNXR110652

14. Trichloroethanol:NAD+ oxidoreductase, EC 1.1.1.1
   H+ + NADH + Chloral hydrate → H2O + NAD + Trichloroethanol  (cytosol)
   Genes: Cecum_out_p_ctg_gfa_seq_fa_len_circular__1164390_1166792
   KEGG R07105; MetaNetX MNXR110813

15. alcophosphamide:NAD+ oxidoreductase, EC 1.1.1.1
   H+ + NADH + Aldophosphamide ⇌ NAD + Alcophosphamide  (cytosol)
   Genes: Cecum_out_p_ctg_gfa_seq_fa_len_circular__1164390_1166792
   KEGG R08281; MetaNetX MNXR111836

16. 2-phenyl-1,3-propanediol monocarbamate:NAD+ oxidoreductase, EC 1.1.1.1
   NAD + 2-Phenyl-1,3-propanediol monocarbamate ⇌ H+ + NADH + 3-Carbamoyl-2-phenylpropionaldehyde  (cytosol)
   Genes: Cecum_out_p_ctg_gfa_seq_fa_len_circular__1164390_1166792
   KEGG R08306; MetaNetX MNXR111858

17. 4-hydroxy-5-phenyltetrahydro-1,3-oxazin-2-one:NAD+ oxidoreductase, EC 1.1.1.1
   NAD + 4-Hydroxy-5-phenyltetrahydro-1,3-oxazin-2-one ⇌ H+ + NADH + 5-Phenyl-1,3-oxazinane-2,4-dione  (cytosol)
   Genes: Cecum_out_p_ctg_gfa_seq_fa_len_circular__1164390_1166792
   KEGG R08310; MetaNetX MNXR111862

18. trans-3-Chloro-2-propene-1-ol:NAD+ oxidoreductase, EC 1.1.1.1
   NAD + trans-3-Chloro-2-propene-1-ol ⇌ H+ + NADH + 3-Chloroallyl aldehyde  (cytosol)
   Genes: Cecum_out_p_ctg_gfa_seq_fa_len_circular__1164390_1166792
   KEGG R05233; MetaNetX MNXR109409

19. cis-3-Chloro-2-propene-1-ol:NAD+ oxidoreductase, EC 1.1.1.1
   NAD + cis-3-Chloro-2-propene-1-ol ⇌ H+ + NADH + cis-3-Chloroallyl aldehyde  (cytosol)
   Genes: Cecum_out_p_ctg_gfa_seq_fa_len_circular__1164390_1166792
   KEGG R05234; MetaNetX MNXR109410

Genes: Cecum_out_p_ctg_gfa_seq_fa_len_circular__1164390_1166792, Cecum_out_p_ctg_gfa_seq_fa_len_circular__1164324_1166786, Cecum_out_p_ctg_gfa_seq_fa_len_circular__183885_182737